A KEGG organism pathway
Organism: Aminobacter sp. Y103A (Prokaryotes > Bacteria > Alphaproteobacteria > Aminobacter)
Projected from a reference pathway through KEGG orthologs, so not all of it need apply to this organism.

Reaction sequence 1
(1) D-Fructose 6-phosphate => D-Glucosamine 6-phosphate. L-Glutamine + D-Fructose 6-phosphate <=> L-Glutamate + D-Glucosamine 6-phosphate (R00768, EC 2.6.1.16). Catalysed by glutamine---fructose-6-phosphate transaminase (isomerizing): Amn_03230, Amn_13230, Amn_27420.
(2) D-Glucosamine 6-phosphate => alpha-D-Glucosamine 1-phosphate. alpha-D-Glucosamine 1-phosphate <=> D-Glucosamine 6-phosphate (R02060, EC 5.4.2.10). Catalysed by phosphoglucosamine mutase: Amn_49570.
(3) alpha-D-Glucosamine 1-phosphate => N-Acetyl-alpha-D-glucosamine 1-phosphate. Acetyl-CoA + alpha-D-Glucosamine 1-phosphate <=> CoA + N-Acetyl-alpha-D-glucosamine 1-phosphate (R05332, EC 2.3.1.157). Catalysed by bifunctional UDP-N-acetylglucosamine pyrophosphorylase / glucosamine-1-phosphate N-acetyltransferase: Amn_27410.
(4) N-Acetyl-alpha-D-glucosamine 1-phosphate => UDP-N-acetyl-alpha-D-glucosamine. UTP + N-Acetyl-alpha-D-glucosamine 1-phosphate <=> Diphosphate + UDP-N-acetyl-alpha-D-glucosamine (R00416, EC 2.7.7.23). Catalysed by bifunctional UDP-N-acetylglucosamine pyrophosphorylase / glucosamine-1-phosphate N-acetyltransferase: Amn_27410.
(5) UDP-N-acetyl-alpha-D-glucosamine => UDP-N-acetyl-3-(1-carboxyvinyl)-D-glucosamine. Phosphoenolpyruvate + UDP-N-acetyl-alpha-D-glucosamine <=> UDP-N-acetyl-3-(1-carboxyvinyl)-D-glucosamine + Orthophosphate (R00660, EC 2.5.1.7). Catalysed by UDP-N-acetylglucosamine 1-carboxyvinyltransferase: Amn_13730, Amn_16590.
(6) UDP-N-acetyl-3-(1-carboxyvinyl)-D-glucosamine => UDP-N-acetylmuramate. UDP-N-acetylmuramate + NAD+ <=> UDP-N-acetyl-3-(1-carboxyvinyl)-D-glucosamine + NADH + H+ (R03191, EC 1.3.1.98). Catalysed by UDP-N-acetylmuramate dehydrogenase: Amn_36260. Alternatively: UDP-N-acetylmuramate + NADP+ <=> UDP-N-acetyl-3-(1-carboxyvinyl)-D-glucosamine + NADPH + H+ (R03192, EC 1.3.1.98). Catalysed by UDP-N-acetylmuramate dehydrogenase: Amn_36260.

Reaction sequence 2
(1) D-Glucose 1-phosphate => dTDP-glucose. dTTP + D-Glucose 1-phosphate <=> Diphosphate + dTDP-glucose (R02328, EC 2.7.7.24). Catalysed by glucose-1-phosphate thymidylyltransferase: Amn_50560.
(2) dTDP-glucose => dTDP-4-oxo-6-deoxy-D-glucose. dTDP-glucose <=> dTDP-4-oxo-6-deoxy-D-glucose + H2O (R06513, EC 4.2.1.46). Catalysed by dTDP-glucose 4,6-dehydratase: Amn_34410, Amn_50540.
(3) dTDP-4-oxo-6-deoxy-D-glucose <=> dTDP-4-dehydro-beta-L-rhamnose (R06514, EC 5.1.3.13). Catalysed by dTDP-4-dehydrorhamnose 3,5-epimerase: Amn_02580, Amn_50550.
(4) dTDP-4-dehydro-beta-L-rhamnose => dTDP-L-rhamnose. dTDP-L-rhamnose + NADP+ <=> dTDP-4-dehydro-beta-L-rhamnose + NADPH + H+ (R02777, EC 1.1.1.133). Catalysed by dTDP-4-dehydrorhamnose reductase: Amn_50530.

Reaction sequence 3
(1) alpha-D-Glucose => alpha-D-Glucose 6-phosphate. ATP + alpha-D-Glucose <=> ADP + alpha-D-Glucose 6-phosphate (R01786, EC 2.7.1.2). Catalysed by glucokinase: Amn_01030.
(2) alpha-D-Glucose 6-phosphate => D-Glucose 1-phosphate. D-Glucose 1-phosphate <=> alpha-D-Glucose 6-phosphate (R00959, EC 5.4.2.2). Catalysed by phosphoglucomutase: Amn_17040; phosphomannomutase / phosphoglucomutase: Amn_17130.
(3) D-Glucose 1-phosphate => UDP-glucose. UTP + D-Glucose 1-phosphate <=> Diphosphate + UDP-glucose (R00289, EC 2.7.7.9). Catalysed by UTP--glucose-1-phosphate uridylyltransferase: Amn_43110, Amn_51680.

Reaction sequence 4
(1) D-Fructose 6-phosphate <=> D-Mannose 6-phosphate. D-Mannose 6-phosphate <=> D-Fructose 6-phosphate (R00772, EC 5.3.1.8). Catalysed by mannose-1-phosphate guanylyltransferase / mannose-6-phosphate isomerase: Amn_10050.
(2) D-Mannose 6-phosphate <=> D-Mannose 1-phosphate (R01818, EC 5.4.2.8). Catalysed by phosphomannomutase: Amn_10040; phosphomannomutase / phosphoglucomutase: Amn_17130.
(3) D-Mannose 1-phosphate => GDP-mannose. GTP + D-Mannose 1-phosphate <=> Diphosphate + GDP-mannose (R00885, EC 2.7.7.13). Catalysed by mannose-1-phosphate guanylyltransferase / mannose-6-phosphate isomerase: Amn_10050.

Reaction sequence 5
(1) GDP-mannose => GDP-4-dehydro-6-deoxy-D-mannose. GDP-mannose <=> GDP-4-dehydro-6-deoxy-D-mannose + H2O (R00888, EC 4.2.1.47). Catalysed by GDPmannose 4,6-dehydratase: Amn_10420, Amn_11130, Amn_47300.
(2) GDP-4-dehydro-6-deoxy-D-mannose => GDP-L-fucose. GDP-L-fucose + NADP+ <=> GDP-4-dehydro-6-deoxy-D-mannose + NADPH + H+ (R05692, EC 1.1.1.271). Catalysed by GDP-L-fucose synthase: Amn_10430, Amn_47310.

Reaction sequence 6
(1) UDP-glucose => UDP-glucuronate. UDP-glucose + H2O + 2 NAD+ <=> UDP-glucuronate + 2 NADH + 2 H+ (R00286, EC 1.1.1.22). Catalysed by UDPglucose 6-dehydrogenase: Amn_51770, Amn_54050.
(2) UDP-glucuronate <=> UDP-D-galacturonate (R01385, EC 5.1.3.6). Catalysed by UDP-glucuronate 4-epimerase: Amn_16780.

Reaction sequence 7 (genes listed for only part of it)
(1) D-Ribulose 5-phosphate => D-Arabinose 5-phosphate. D-Arabinose 5-phosphate <=> D-Ribulose 5-phosphate (R01530, EC 5.3.1.13). Catalysed by arabinose-5-phosphate isomerase: Amn_43080.
(2) D-Arabinose 5-phosphate => 3-Deoxy-D-manno-octulosonate 8-phosphate. 3-Deoxy-D-manno-octulosonate 8-phosphate + Orthophosphate <=> Phosphoenolpyruvate + D-Arabinose 5-phosphate + H2O (R03254, EC 2.5.1.55). Catalysed by 2-dehydro-3-deoxyphosphooctonate aldolase (KDO 8-P synthase): Amn_26560.
(3) 3-Deoxy-D-manno-octulosonate 8-phosphate => 3-Deoxy-D-manno-octulosonate. Reaction R03350. No gene is listed for this step.
(4) 3-Deoxy-D-manno-octulosonate => CMP-3-deoxy-D-manno-octulosonate. CTP + 3-Deoxy-D-manno-octulosonate <=> Diphosphate + CMP-3-deoxy-D-manno-octulosonate (R03351, EC 2.7.7.38). Catalysed by 3-deoxy-manno-octulosonate cytidylyltransferase (CMP-KDO synthetase): Amn_07550.

Reaction sequence 8 (genes listed for only part of it)
(1) 1,6-Anhydro-N-acetyl-beta-muramate => N-Acetylmuramic acid 6-phosphate. ATP + 1,6-Anhydro-N-acetyl-beta-muramate + H2O <=> ADP + N-Acetylmuramic acid 6-phosphate (R12755, EC 2.7.1.170). Catalysed by anhydro-N-acetylmuramic acid kinase: Amn_16670.
(2) N-Acetylmuramic acid 6-phosphate => N-Acetylmuramate. Reaction R11785. No gene is listed for this step.
(3) N-Acetylmuramate => N-Acetylmuramic acid alpha-1-phosphate. N-Acetylmuramate + ATP <=> N-Acetylmuramic acid alpha-1-phosphate + ADP (R11024, EC 2.7.1.221). Catalysed by N-acetylmuramate 1-kinase: Amn_00390.
(4) N-Acetylmuramic acid alpha-1-phosphate => UDP-N-acetylmuramate. N-Acetylmuramic acid alpha-1-phosphate + UTP <=> UDP-N-acetylmuramate + Diphosphate (R11025, EC 2.7.7.99). Catalysed by N-acetyl-alpha-D-muramate 1-phosphate uridylyltransferase: Amn_00400.

Further reactions
  CDP-4-dehydro-6-deoxy-D-glucose => CDP-4-dehydro-3,6-dideoxy-D-glucose. CDP-4-dehydro-3,6-dideoxy-D-glucose + NAD+ + H2O <=> CDP-4-dehydro-6-deoxy-D-glucose + NADH + H+ (R03391, EC 1.17.1.1). Catalysed by CDP-4-dehydro-6-deoxyglucose reductase, E3: Amn_04280, Amn_47110.
  CDP-4-dehydro-6-deoxy-D-glucose => CDP-4-dehydro-3,6-dideoxy-D-glucose. CDP-4-dehydro-3,6-dideoxy-D-glucose + NADP+ + H2O <=> CDP-4-dehydro-6-deoxy-D-glucose + NADPH + H+ (R03392, EC 1.17.1.1). Catalysed by CDP-4-dehydro-6-deoxyglucose reductase, E3: Amn_04280, Amn_47110.
  UDP-2-acetamido-2-deoxy-alpha-D-ribo-hex-3-uluronate => UDP-2-acetamido-3-amino-2,3-dideoxy-alpha-D-glucuronate. UDP-2-acetamido-2-deoxy-alpha-D-ribo-hex-3-uluronate + L-Glutamate <=> UDP-2-acetamido-3-amino-2,3-dideoxy-alpha-D-glucuronate + 2-Oxoglutarate (R10141, EC 2.6.1.98). Catalysed by UDP-2-acetamido-2-deoxy-ribo-hexuluronate aminotransferase: Amn_16930.
  UDP-glucuronate => UDP-D-xylose. UDP-glucuronate <=> UDP-D-xylose + CO2 (R01384, EC 4.1.1.35). Catalysed by UDP-glucuronate decarboxylase: Amn_09320.
  N-Acetyl-D-glucosamine => N-Acetyl-D-glucosamine 6-phosphate. ATP + N-Acetyl-D-glucosamine <=> ADP + N-Acetyl-D-glucosamine 6-phosphate (R01201, EC 2.7.1.59). Catalysed by N-acetylglucosamine kinase: Amn_05280.
  UDP-glucose <=> UDP-alpha-D-galactose (R00291, EC 5.1.3.2). Catalysed by UDP-glucose 4-epimerase: Amn_09450.
  D-Glucose 1-phosphate => ADP-glucose. ATP + D-Glucose 1-phosphate <=> Diphosphate + ADP-glucose (R00948, EC 2.7.7.27). Catalysed by glucose-1-phosphate adenylyltransferase: Amn_17020.
  alpha-D-Glucose 6-phosphate <=> D-Fructose 6-phosphate (R13199, EC 5.3.1.9). Catalysed by glucose-6-phosphate isomerase: Amn_08490.
  N-Acetyl-D-glucosamine => N-Acetyl-alpha-D-glucosamine 1-phosphate. N-Acetyl-D-glucosamine + ATP <=> N-Acetyl-alpha-D-glucosamine 1-phosphate + ADP (R08968, EC 2.7.1.162, 2.7.1.-). Catalysed by N-acetylmuramate 1-kinase: Amn_00390.
  D-Fructose => D-Fructose 6-phosphate. ATP + D-Fructose <=> ADP + D-Fructose 6-phosphate (R00760, EC 2.7.1.4). Catalysed by fructokinase: Amn_16940.

This pathway is Biosynthesis of nucleotide sugars - Aminobacter sp. Y103A.
KEGG pathway amis01250
Class: Pathway map

Modules complete in this genome
  UDP-Glc biosynthesis, Glc => UDP-Glc (M00549)
  dTDP-L-Rha biosynthesis, Glc-1P => dTDP-L-Rha (M00793)
  UDP-GlcNAc biosynthesis, prokaryotes, Fru-6P => UDP-GlcNAc (M00909)
  UDP-MurNAc biosynthesis, Fru-6P => UDP-MurNAc (M00995)
  GDP-L-Fuc biosynthesis, GDP-Man => GDP-L-Fuc (M01016)
  UDP-GlcA/GalA biosynthesis, UDP-Glc => UDP-GlcA => UDP-GalA (M00999)
  GDP-Man biosynthesis, Fru-6P => GDP-Man (M01000)
